One subsystem of Model Exported from COBRA Toolbox (emilpaulitz/PCM), a genome-scale metabolic model of an organism or community that the file does not name: 8 reactions and 2 genes.

1. transport of tryptophan
   L-Tryptophan [chloroplast] => L-Tryptophan [cytosol] + Melatonin biosynthesis ex-/import constraint [chloroplast]

2. transport of 5-methoxytryptamine
   5-Methoxytryptamine [cytosol] + Melatonin biosynthesis ex-/import constraint [chloroplast] => 5-Methoxytryptamine [chloroplast]

3. SNAT reaction producing melatonin
   [FA0705] CoA 2:0 [Acetyl coenzyme A] + 5-Methoxytryptamine + 0.607485 prot_Q7X9V3 => Melatonin + CoA  (chloroplast)
   Genes: At1g32070

4. transport of melatonin
   Melatonin [chloroplast] => Melatonin [cytosol] + Melatonin precursor export pseudo metabolite [chloroplast]

5. transport of serotonin
   Serotonin [cytosol] + Melatonin biosynthesis ex-/import constraint [chloroplast] => Serotonin [chloroplast]

6. acetyl-CoA:aralkylamine N-acetyltransferase, EC 2.3.1.87
   [FA0705] CoA 2:0 [Acetyl coenzyme A] + Serotonin + 0.234352 prot_Q9C666 => N-Acetylserotonin + CoA  (chloroplast)
   Genes: At1g26220
   Rhea 25217, 25218; KEGG R02911; MetaNetX MNXR146465
   Note: Imported from aragem model, gpr from Uniprot

7. transport of N-Acetylserotonin
   N-Acetylserotonin [chloroplast] => N-Acetylserotonin [cytosol] + Melatonin precursor export pseudo metabolite [chloroplast]

8. acetyl-CoA:aralkylamine N-acetyltransferase, EC 2.3.1.87
   [FA0705] CoA 2:0 [Acetyl coenzyme A] + Serotonin + 0.307261 prot_Q7X9V3 => N-Acetylserotonin + CoA  (chloroplast)
   Genes: At1g32070
   Rhea 25217, 25218; KEGG R02911; MetaNetX MNXR146465
   Note: Imported from aragem model, gpr from Uniprot

Subsystem: MetaCyc:serotonin and melatonin biosynthesis II